One subsystem of Gut microbiome atlas model msp_0577, a genome-scale metabolic model of [Clostridium] sp. CAG:1013 (metagenomic species pangenome msp_0577): 12 reactions.
The model file names no subsystems; reactions are grouped by the subsystem or pathway that their identifiers have in BiGG, VMH, KEGG or MetaCyc, so a group may be only a fragment of its pathway.

reaction | equation | compartment | EC | gene rule | PMID
alpha-D-Glucose:NADP+ 1-oxidoreductase | NADPH + D-Glucose + H+ => NADP + Sorbitol | cytosol | 1.1.1.21 | - | -
D-Glucitol:NAD+ 2-oxidoreductase | NAD + Sorbitol <=> NADH + H+ + D-Fructose | cytosol | 1.1.1.14, 1.1.1.15 | - | -
D-Mannose 6-phosphate 1,6-phosphomutase | D-mannose-6-phosphate <=> D-Mannose1-phosphate | cytosol | 5.4.2.8 | - | -
ATP:D-fructose-1-phosphate 6-phosphotransferase | ATP + D-fructose-1-phosphate => ADP + D-fructose-1,6-bisphosphate | cytosol | 2.7.1.56 | - | -
L-Rhamnose ketol-isomerase | L-Rhamnose <=> L-Rhamnulose | cytosol | 5.3.1.14 | - | -
ATP:L-rhamnulose 1-phosphotransferase | ATP + L-Rhamnulose <=> ADP + L-Rhamnulose 1-phosphate | cytosol | 2.7.1.5 | - | -
L-Rhamnulose-1-phosphate lactaldehyde-lyase | L-Rhamnulose 1-phosphate <=> Glycerone-phosphate + L-Lactaldehyde | cytosol | 4.1.2.19 | - | -
L-Fuculose-1-phosphate lactaldehyde-lyase | L-Fuculose1-phosphate <=> Glycerone-phosphate + L-Lactaldehyde | cytosol | 4.1.2.17 | - | -
D-Fructose 1-phosphate D-glyceraldehyde-3-phosphate-lyase | D-fructose-1-phosphate => Glycerone-phosphate + D-Glyceraldehyde | cytosol | 4.1.2.13 | - | -
L-Fucose ketol-isomerase | L-Fucose <=> L-Fuculose | cytosol | 5.3.1.25 | - | -
ATP:L-fuculose 1-phosphotransferase | ATP + L-Fuculose => ADP + L-Fuculose1-phosphate | cytosol | 2.7.1.51 | - | -
GDP-L-fucose:NADP+ 4-oxidoreductase (3,5-epimerizing) | NADPH + H+ + GDP-4-dehydro-D-rhamnose => NADP + GDP-L-fucose | cytosol | 1.1.1.271 | - | -

Subsystem: Fructose and mannose metabolism